Benzoate degradation in Ligilactobacillus salivarius
Subsystem of Lactobacillus salivarius strain NCIMB8818 (Tjmoutinho/Lactobacillus), a genome-scale metabolic model of Ligilactobacillus salivarius. It holds 3 reactions and 3 genes.
The model file names no subsystems; reactions are grouped by the subsystem or pathway that their identifiers have in BiGG, VMH, KEGG or MetaCyc, so a group may be only a fragment of its pathway.

1. (S)-3-Hydroxybutanoyl-CoA:NADP+ oxidoreductase (rxn01452_c), EC 1.1.1.157
   NADP + (S)-3-Hydroxybutyryl-CoA <-> NADPH + H+ + Acetoacetyl-CoA  (cytosol)
   Genes: 1624__SBML_DOT.SBML_DOT__peg_._792 or 1624__SBML_DOT.SBML_DOT__peg_._792

2. 4-Carboxymuconolactone carboxy-lyase (rxn02483_c), EC 4.1.1.44
   H+ + 4-Carboxymuconolactone -> CO2 + 3-oxoadipate-enol-lactone  (cytosol)
   Genes: 1624__SBML_DOT.SBML_DOT__peg_._783 or 1624__SBML_DOT.SBML_DOT__peg_._784

3. 4-hydroxybenzoate,NADPH:oxygen oxidoreductase (1-hydroxylating, decarboxylating) (rxn00963_c), EC 1.14.13.64
   H2O + NADP + CO2 + Quinol -> NADPH + O2 + 2 H+ + 4-Hydroxybenzoate  (cytosol)

Genes: 1624__SBML_DOT.SBML_DOT__peg_._792, 1624__SBML_DOT.SBML_DOT__peg_._783, 1624__SBML_DOT.SBML_DOT__peg_._784